Organism: Homo sapiens
Category: Metabolic

## Description
A triglyceride (TG, triacylglycerol, TAG, or triacylglyceride) is an ester derived from glycerol and three fatty acids. Triglycerides are the main constituents of body fat in humans and other animals, as well as vegetable fat. They are also present in the blood to enable the bidirectional transference of adipose fat and blood glucose from the liver, and are a major component of human skin oils. (Wikipedia) De novo biosynthesis of triglycerides is also known as the phosphatidic acid pathway, and it is mainly associated with the liver and adipose tissue. All membrane-localized enzymes are coloured dark green in the image. First, dihydroxyacetone phosphate (or glycerone phosphate) from glycolysis is used by the cytosolic enzyme glycerol-3-phosphate dehydrogenase [NAD(+)] to synthesize sn-glycerol 3-phosphate. Second, the mitochondrial outer membrane enzyme glycerol-3-phosphate acyltransferase esterifies an acyl-group to the sn-1 position of sn-glycerol 3-phosphate to form 1-acyl-sn-glycerol 3-phosphate (lysophosphatidic acid or LPA). The next three steps are localized to the endoplasmic reticulum membrane. The enzyme 1-acyl-sn-glycerol-3-phosphate acyltransferase converts LPA into phosphatidic acid (1,2-diacyl-sn-glycerol 3-phosphate) by esterifying an acyl-group to the sn-2 position of the glycerol backbone. Next, magnesium-dependent phosphatidate phosphatase catalyzes the conversion of phosphatidic acid into diacylglycerol. Last, the enzyme diacylglycerol O-acyltransferase synthesizes triacylglycerol from diacylglycerol and a fatty acyl-CoA.

## Reactions
1. NADH + Dihydroxyacetone phosphate + Hydrogen Ion => NAD + Glycerol 3-phosphate; catalysed by Glycerol-3-phosphate dehydrogenase [NAD(+)], cytoplasmic (GPD1)
2. Pentadecanoyl-CoA + Glycerol 3-phosphate => Coenzyme A + LPA(15:0/0:0); catalysed by Glycerol-3-phosphate acyltransferase 1, mitochondrial (GPAM)
3. LPA(15:0/0:0) + Erucoyl-CoA => Coenzyme A + PA(15:0/22:1(13Z)); catalysed by 1-acyl-sn-glycerol-3-phosphate acyltransferase alpha (AGPAT1)
4. PA(15:0/22:1(13Z)) + Water => DG(15:0/22:1(13Z)/0:0) + Phosphate; catalysed by Phosphatidate phosphatase LPIN1 (LPIN1)
5. Docosadienoyl-CoA + DG(15:0/22:1(13Z)/0:0) => Coenzyme A + TG(15:0/22:1(13Z)/22:2(13Z,16Z)); catalysed by Diacylglycerol O-acyltransferase 1 (DGAT1)

## Linked pathways
Glycolysis via Dihydroxyacetone phosphate

## Proteins
Glycerol-3-phosphate acyltransferase 1, mitochondrial (GPAM, Q9HCL2); Glycerol-3-phosphate dehydrogenase [NAD(+)], cytoplasmic (GPD1, P21695); 1-acyl-sn-glycerol-3-phosphate acyltransferase alpha (AGPAT1, Q99943); Diacylglycerol O-acyltransferase 1 (DGAT1, O75907); Phosphatidate phosphatase LPIN1 (LPIN1, Q14693)

## Metabolites
Coenzyme A; DG(15:0/22:1(13Z)/0:0); Dihydroxyacetone phosphate; Docosadienoyl-CoA; Erucoyl-CoA; Glycerol 3-phosphate; Hydrogen Ion; LPA(15:0/0:0); NAD; NADH; PA(15:0/22:1(13Z)); Pentadecanoyl-CoA; Phosphate; TG(15:0/22:1(13Z)/22:2(13Z,16Z)); Water

## References
PMID 18238778, PMID 21873652, PMID 16214399, PMID 8944226, PMID 24549054, PMID 7772607, PMID 14702039, PMID 17974005

Pathway: De Novo Triacylglycerol Biosynthesis TG(15:0/22:1(13Z)/22:2(13Z,16Z)) (SMP0017269, PW018144)